A KEGG organism pathway
Organism: Mesomycoplasma hyopneumoniae 7448 (Prokaryotes > Bacteria > Mycoplasmatota > Mesomycoplasma)
Derived from the reference map by orthology, which does not show that the pathway is active here.
Only part of this genome's gene assignments is listed here.

Reactions:
* L-Selenocysteine => L-Alanine + Hydrogen selenide. L-Selenocysteine + Reduced acceptor <=> Hydrogen selenide + L-Alanine + Acceptor (R03599, EC 4.4.1.16). Catalysed by cysteine desulfurase / selenocysteine lyase: nifS (MHP7448_0164).
* L-Selenomethionine => Selenomethionyl-tRNA(Met). ATP + L-Selenomethionine + tRNA(Met) <=> AMP + Diphosphate + Selenomethionyl-tRNA(Met) (R04773, EC 6.1.1.10). Catalysed by methionyl-tRNA synthetase: metS (MHP7448_0396).
* Selenite => Hydrogen selenide. Hydrogen selenide + 3 NADP+ + 3 H2O <=> Selenite + 3 NADPH + 5 H+ (R03596, EC 1.8.1.9). Catalysed by thioredoxin reductase (NADPH): trxB (MHP7448_0098).
* Methylselenic acid => Methaneselenol. 2 NADPH + 2 H+ + Methylselenic acid <=> 2 NADP+ + 2 H2O + Methaneselenol (R09372, EC 1.8.1.9). Catalysed by thioredoxin reductase (NADPH): trxB.

This pathway is Selenocompound metabolism - Mesomycoplasma hyopneumoniae 7448.
KEGG pathway mhp00450
Class: Metabolism > Metabolism of other amino acids
